Pathway: Biosynthesis of secondary metabolites - Anomalospiza imberbis (cuckoo-finch) (part 2 of 2)
KEGG pathway aib01110
Organism: Anomalospiza imberbis (cuckoo-finch) (Eukaryotes > Animals > Birds > Passeriformes)
Derived from the reference map by orthology, which does not show that the pathway is active here.
Only part of this genome's gene assignments is listed here.

Further reactions:
1,2-Diacyl-sn-glycerol <=> Phosphatidate. Phosphatidate + H2O <=> 1,2-Diacyl-sn-glycerol + Orthophosphate (R02239, EC 3.1.3.4). Catalysed by phospholipid phosphatase: PLPP2 (137462910), PLPP1 (137464639), PLPP3 (137478791); phosphatidate phosphatase LPIN: LPIN1 (137470287), LPIN2 (137474589), LPIN3 (137484017); diacylglycerol diphosphate phosphatase / phosphatidate phosphatase: PLPP5 (137463455), PLPP4 (137478362).
Phosphatidylserine <=> Phosphatidylethanolamine. Phosphatidylserine <=> Phosphatidylethanolamine + CO2 (R02055, EC 4.1.1.65). Catalysed by phosphatidylserine decarboxylase: PISD (137484861).
Phosphatidylethanolamine <=> Phosphatidate. Phosphatidylethanolamine + H2O <=> Ethanolamine + Phosphatidate (R02051, EC 3.1.4.4). Catalysed by phospholipase D1/2: PLD1 (137479746); phospholipase D3/4: PLD4 (137475200).
Phosphatidylcholine <=> Phosphatidate. Phosphatidylcholine + H2O <=> Phosphatidate + Choline (R01310, EC 3.1.4.4). Catalysed by phospholipase D1/2: PLD1; phospholipase D3/4: PLD4.
Phosphatidate <=> 1-Acyl-sn-glycerol 3-phosphate. Phosphatidate + CoA <=> 1-Acyl-sn-glycerol 3-phosphate + Acyl-CoA (R02241, EC 2.3.1.51). Catalysed by lysocardiolipin and lysophospholipid acyltransferase: LCLAT1 (137471593); lysophosphatidic acid acyltransferase / lysophosphatidylinositol acyltransferase: AGPAT3 (137468200), AGPAT4 (137471156); lysophosphatidiate acyltransferase: AGPAT5 (137470385).
1,2-Diacyl-sn-glycerol <=> Phosphatidate. ATP + 1,2-Diacyl-sn-glycerol <=> ADP + Phosphatidate (R02240, EC 2.7.1.107). Catalysed by diacylglycerol kinase (ATP): DGKQ (137464564), DGKH (137469491), DGKI (137474357), DGKZ (137475832), DGKD (137480102), 137480200, 137482596, DGKE (137485260), DGKB (137485405).
Links Triacylglycerol and 1,2-Diacyl-sn-glycerol. Triacylglycerol + CoA <=> 1,2-Diacyl-sn-glycerol + Acyl-CoA (R02251, EC 2.3.1.20). Catalysed by diacylglycerol O-acyltransferase 2: DGAT2 (137468741), 137482360.
Phosphatidylcholine <=> (9Z,12Z,15Z)-Octadecatrienoic acid. Phosphatidylcholine + H2O <=> 1-Acyl-sn-glycero-3-phosphocholine + (9Z,12Z,15Z)-Octadecatrienoic acid (R07859, EC 3.1.1.4). Catalysed by secretory phospholipase A2: 137461733, 137468880, PLA2G12A (137472367), PLA2G12B (137477773), PLA2G10 (137483571), PLA2G1B (137484833); phospholipase B1, membrane-associated: PLB1 (137471319); cytosolic phospholipase A2: PLA2G4B (137475769), 137476581.
Phosphatidylethanolamine <=> 1,2-Diacyl-sn-glycerol. Phosphatidylethanolamine + H2O <=> 1,2-Diacyl-sn-glycerol + Ethanolamine phosphate (R02052, EC 3.1.4.62). Catalysed by sphingomyelin synthase / ceramide phosphoethanolamine synthase / phosphatidylethanolamine phospholipase C: SGMS2 (137472380), SGMS1 (137477807); ceramide phosphoethanolamine synthase / phosphatidylethanolamine phospholipase C: SAMD8 (137477964).
Phosphatidylethanolamine <=> 1,2-Diacyl-sn-glycerol. CDP-ethanolamine + 1,2-Diacyl-sn-glycerol <=> CMP + Phosphatidylethanolamine (R02057, EC 2.7.8.1). Catalysed by choline/ethanolamine phosphotransferase: CEPT1 (137462626).
Phosphatidylserine <=> Phosphatidylethanolamine. Phosphatidylethanolamine + L-Serine <=> Phosphatidylserine + Ethanolamine (R07376, EC 2.7.8.29). Catalysed by phosphatidylserine synthase 2: PTDSS2 (137476241).
L-Ornithine <=> L-Glutamate 5-semialdehyde. L-Ornithine + 2-Oxoglutarate <=> L-Glutamate 5-semialdehyde + L-Glutamate (R00667, EC 2.6.1.13). Catalysed by ornithine--oxo-acid transaminase: OAT (137478431).
L-Ornithine <=> Putrescine. L-Ornithine <=> Putrescine + CO2 (R00670, EC 4.1.1.17). Catalysed by ornithine decarboxylase: ODC1 (137470297).
sn-Glycerol 3-phosphate <=> Glycerone phosphate. sn-Glycerol 3-phosphate + NAD+ <=> Glycerone phosphate + NADH + H+ (R00842, EC 1.1.1.8). Catalysed by glycerol-3-phosphate dehydrogenase (NAD+): 137476892, GPD1L (137483194), GPD1 (137486922).
sn-Glycerol 3-phosphate <=> Glycerone phosphate. sn-Glycerol 3-phosphate + FAD <=> Glycerone phosphate + FADH2 (R00848, EC 1.1.5.3). Catalysed by glycerol-3-phosphate dehydrogenase: GPD2 (137476744).
sn-Glycerol 3-phosphate <=> 1-Acyl-sn-glycerol 3-phosphate. sn-Glycerol 3-phosphate + Acyl-CoA <=> 1-Acyl-sn-glycerol 3-phosphate + CoA (R00851, EC 2.3.1.15). Catalysed by glycerol-3-phosphate O-acyltransferase 1/2: GPAM (137478299).
3,4-Dihydroxy-5-polyprenylbenzoate <=> 3-Methoxy-4-hydroxy-5-polyprenylbenzoate. 3,4-Dihydroxy-5-polyprenylbenzoate + S-Adenosyl-L-methionine <=> 3-Methoxy-4-hydroxy-5-polyprenylbenzoate + S-Adenosyl-L-homocysteine (R08771, EC 2.1.1.114). Catalysed by polyprenyldihydroxybenzoate methyltransferase / 3-demethylubiquinol 3-O-methyltransferase: COQ3 (137470594).
3-Methoxy-4-hydroxy-5-polyprenylbenzoate <=> 2-Polyprenyl-6-methoxyphenol. 3-Methoxy-4-hydroxy-5-polyprenylbenzoate <=> 2-Polyprenyl-6-methoxyphenol + CO2 (R08772, EC 4.1.1.130). Catalysed by 4-hydroxy-3-methoxy-5-polyprenylbenzoate decarboxylase: COQ4 (137486247).
2-Polyprenyl-3-methyl-5-hydroxy-6-methoxy-1,4-benzoquinone <=> Ubiquinone. 2-Polyprenyl-3-methyl-5-hydroxy-6-methoxy-1,4-benzoquinone + S-Adenosyl-L-methionine <=> Ubiquinone + S-Adenosyl-L-homocysteine (R08781, EC 2.1.1.64). Catalysed by polyprenyldihydroxybenzoate methyltransferase / 3-demethylubiquinol 3-O-methyltransferase: COQ3.
2-Polyprenyl-3-methyl-6-methoxy-1,4-benzoquinone <=> 2-Polyprenyl-3-methyl-5-hydroxy-6-methoxy-1,4-benzoquinone. 2-Polyprenyl-3-methyl-6-methoxy-1,4-benzoquinone + NADH + Oxygen <=> 2-Polyprenyl-3-methyl-5-hydroxy-6-methoxy-1,4-benzoquinone + NAD+ + H2O (R13408, EC 1.14.13.253). Catalysed by 3-demethoxyubiquinone 3-hydroxylase (NADH): COQ7 (137483628).
D-Fructose 6-phosphate <=> D-Fructose 1,6-bisphosphate. ATP + D-Fructose 6-phosphate <=> ADP + D-Fructose 1,6-bisphosphate (R00756, EC 2.7.1.11). Catalysed by 6-phosphofructokinase 1: PFKP (137462966), PFKL (137480161), PFKM (137486877).
D-Glyceraldehyde 3-phosphate <=> Glycerone phosphate (R01015, EC 5.3.1.1). Catalysed by triosephosphate isomerase (TIM): TPI1 (137469256).
D-Ribose 5-phosphate <=> 5-Phospho-alpha-D-ribose 1-diphosphate. ATP + D-Ribose 5-phosphate <=> AMP + 5-Phospho-alpha-D-ribose 1-diphosphate (R01049, EC 2.7.6.1). Catalysed by ribose-phosphate pyrophosphokinase: PRPS2 (137468380), PRPS1 (137482716).
D-Ribose 5-phosphate <=> D-Ribulose 5-phosphate (R01056, EC 5.3.1.6). Catalysed by ribose 5-phosphate isomerase A: RPIA (137473199).
L-2-Aminoadipate <=> 2-Oxoadipate. L-2-Aminoadipate + 2-Oxoglutarate <=> 2-Oxoadipate + L-Glutamate (R01939, EC 2.6.1.39). Catalysed by kynurenine/2-aminoadipate aminotransferase: AADAT (137472223).
2-Oxoadipate <=> Glutaryl-CoA. 2-Oxoadipate + CoA + NAD+ <=> Glutaryl-CoA + CO2 + NADH + H+ (R01933, EC 1.2.1.-). Catalysed by dihydrolipoyl dehydrogenase: DLD; 2-oxoglutarate dehydrogenase E2 component (dihydrolipoamide succinyltransferase): DLST; 2-oxoadipate dehydrogenase E1 component: DHTKD1 (137473647).
Glutaryl-CoA <=> Crotonoyl-CoA. Glutaryl-CoA + Electron-transferring flavoprotein <=> Crotonoyl-CoA + Reduced electron-transferring flavoprotein + CO2 (R02488, EC 1.3.8.6). Catalysed by glutaryl-CoA dehydrogenase: GCDH (137467354).
L-2-Aminoadipate 6-semialdehyde <=> N6-(L-1,3-Dicarboxypropyl)-L-lysine. N6-(L-1,3-Dicarboxypropyl)-L-lysine + NAD+ + H2O <=> L-Glutamate + L-2-Aminoadipate 6-semialdehyde + NADH + H+ (R02313, EC 1.5.1.9). Catalysed by alpha-aminoadipic semialdehyde synthase: AASS (137473839).
N6-(L-1,3-Dicarboxypropyl)-L-lysine <=> L-Lysine. N6-(L-1,3-Dicarboxypropyl)-L-lysine + NADP+ + H2O <=> L-Lysine + 2-Oxoglutarate + NADPH + H+ (R00716, EC 1.5.1.8). Catalysed by alpha-aminoadipic semialdehyde synthase: AASS.
L-2-Aminoadipate <=> L-2-Aminoadipate 6-semialdehyde. L-2-Aminoadipate 6-semialdehyde + NAD+ + H2O <=> L-2-Aminoadipate + NADH + H+ (R03102, EC 1.2.1.31). Catalysed by aldehyde dehydrogenase family 7 member A1: ALDH7A1.
L-2-Aminoadipate <=> L-2-Aminoadipate 6-semialdehyde. L-2-Aminoadipate 6-semialdehyde + NADP+ + H2O <=> L-2-Aminoadipate + NADPH + H+ (R03103, EC 1.2.1.31). Catalysed by aldehyde dehydrogenase family 7 member A1: ALDH7A1.
Cephalosporin C <=> (7R)-7-(5-Carboxy-5-oxopentanoyl)aminocephalosporinate. Cephalosporin C + H2O + Oxygen <=> (7R)-7-(5-Carboxy-5-oxopentanoyl)aminocephalosporinate + Ammonia + Hydrogen peroxide (R07400, EC 1.4.3.3). Catalysed by D-amino-acid oxidase: DAO (137484626).
S-Adenosyl-L-methionine <=> S-Adenosylmethioninamine. S-Adenosyl-L-methionine + H+ <=> S-Adenosylmethioninamine + CO2 (R00178, EC 4.1.1.50). Catalysed by S-adenosylmethionine decarboxylase: AMD1 (137470673).
L-Arginine <=> Urea + L-Ornithine. L-Arginine + H2O <=> L-Ornithine + Urea (R00551, EC 3.5.3.1). Catalysed by arginase: ARG2 (137475654).
L-Arginine <=> L-Citrulline. 2 L-Arginine + 4 Oxygen + 3 NADPH + 3 H+ <=> 2 Nitric oxide + 2 L-Citrulline + 3 NADP+ + 4 H2O (R00557, EC 1.14.13.39). Catalysed by nitric-oxide synthase, brain: NOS1 (137484926); nitric-oxide synthase, inducible: NOS2 (137485919).
L-Arginine <=> Agmatine. L-Arginine <=> Agmatine + CO2 (R00566, EC 4.1.1.19). Catalysed by arginine decarboxylase: AZIN2 (137462273).
Propanoyl-CoA <=> (S)-Methylmalonyl-CoA. ATP + Propanoyl-CoA + HCO3- <=> ADP + Orthophosphate + (S)-Methylmalonyl-CoA (R01859, EC 6.4.1.3). Catalysed by propionyl-CoA carboxylase alpha subunit: PCCA (137469613); propionyl-CoA carboxylase beta subunit: PCCB (137480128).
Isocitrate <=> 2-Oxoglutarate. Isocitrate + NAD+ <=> 2-Oxoglutarate + CO2 + NADH + H+ (R00709, EC 1.1.1.41). Catalysed by isocitrate dehydrogenase (NAD+): IDH3B (137473268), IDH3A (137482198).
Isocitrate <=> Oxalosuccinate. Isocitrate + NADP+ <=> Oxalosuccinate + NADPH + H+ (R01899, EC 1.1.1.42). Catalysed by isocitrate dehydrogenase: IDH1 (137477237), IDH2 (137481626).
Oxalosuccinate <=> 2-Oxoglutarate. Oxalosuccinate <=> 2-Oxoglutarate + CO2 (R00268, EC 1.1.1.42). Catalysed by isocitrate dehydrogenase: IDH1, IDH2.
(S)-Malate <=> Fumarate. (S)-Malate <=> Fumarate + H2O (R01082, EC 4.2.1.2). Catalysed by fumarate hydratase, class II: FH (137476778).
D-Glucose 1-phosphate <=> alpha-D-Glucose 6-phosphate (R00959, EC 5.4.2.2). Catalysed by phosphoglucomutase: PGM1 (137478849).
beta-D-Glucose 6-phosphate <=> D-Glucono-1,5-lactone 6-phosphate. beta-D-Glucose 6-phosphate + NADP+ <=> D-Glucono-1,5-lactone 6-phosphate + NADPH + H+ (R02736, EC 1.1.1.363, 1.1.1.49). Catalysed by hexose-6-phosphate dehydrogenase: H6PD (137461967).
D-Glucono-1,5-lactone 6-phosphate <=> 6-Phospho-D-gluconate. D-Glucono-1,5-lactone 6-phosphate + H2O <=> 6-Phospho-D-gluconate (R02035, EC 3.1.1.31). Catalysed by hexose-6-phosphate dehydrogenase: H6PD.
6-Phospho-D-gluconate <=> D-Ribulose 5-phosphate. 6-Phospho-D-gluconate + NADP+ <=> D-Ribulose 5-phosphate + CO2 + NADPH + H+ (R01528, EC 1.1.1.44). Catalysed by 6-phosphogluconate dehydrogenase: PGD (137461889).
6-Phospho-D-gluconate <=> D-Ribulose 5-phosphate. 6-Phospho-D-gluconate + NAD+ <=> D-Ribulose 5-phosphate + CO2 + NADH + H+ (R10221, EC 1.1.1.343). Catalysed by 6-phosphogluconate dehydrogenase: PGD.
D-Glucose 1-phosphate <=> D-Glucose 6-phosphate (R08639, EC 5.4.2.2). Catalysed by phosphoglucomutase: PGM1.
D-Glucose 6-phosphate <=> D-Glucose. ATP + D-Glucose <=> ADP + D-Glucose 6-phosphate (R00299, EC 2.7.1.2). Catalysed by glucokinase: GCK (137463358).
D-Gluconic acid <=> 6-Phospho-D-gluconate. ATP + D-Gluconic acid <=> ADP + 6-Phospho-D-gluconate (R01737, EC 2.7.1.12). Catalysed by gluconokinase: IDNK (137464947).
D-Glucose 6-phosphate <=> D-Glucose. D-Glucose 6-phosphate + H2O <=> D-Glucose + Orthophosphate (R00303, EC 3.1.3.9). Catalysed by glucose-6-phosphatase: G6PC2 (137477101), G6PC1 (137486540), G6PC3 (137486547).
D-Glucose 6-phosphate <=> 1D-myo-Inositol 3-phosphate (R07324, EC 5.5.1.4). Catalysed by myo-inositol-1-phosphate synthase: ISYNA1 (137462926).
1D-myo-Inositol 3-phosphate <=> myo-Inositol. 1D-myo-Inositol 3-phosphate + H2O <=> myo-Inositol + Orthophosphate (R01187, EC 3.1.3.25). Catalysed by myo-inositol-1(or 4)-monophosphatase: IMPA1 (137471560), IMPA2 (137475395).
Starch <=> D-Glucose 1-phosphate. Starch + Orthophosphate <=> Amylose + D-Glucose 1-phosphate (R02111, EC 2.4.1.1). Catalysed by glycogen debranching enzyme: AGL (137479335).
Succinate <=> Succinyl-CoA. GTP + Succinate + CoA <=> GDP + Orthophosphate + Succinyl-CoA (R00432, EC 6.2.1.4). Catalysed by succinyl-CoA synthetase alpha subunit: SUCLG1 (137473200); succinyl-CoA synthetase beta subunit: SUCLA2 (137469444), SUCLG2 (137480836).
Succinate <=> Succinyl-CoA. ITP + Succinate + CoA <=> IDP + Orthophosphate + Succinyl-CoA (R00727, EC 6.2.1.4). Catalysed by succinyl-CoA synthetase alpha subunit: SUCLG1; succinyl-CoA synthetase beta subunit: SUCLA2, SUCLG2.
L-Threonine <=> 2-Oxobutanoate. L-Threonine <=> 2-Oxobutanoate + Ammonia (R00996, EC 4.3.1.19). Catalysed by threonine dehydratase: 137477933.
AMP <=> ADP. ATP + AMP <=> 2 ADP (R00127, EC 2.7.4.3). Catalysed by adenylate kinase: AK6 (137465372).
IMP <=> 1-(5'-Phosphoribosyl)-5-formamido-4-imidazolecarboxamide. IMP + H2O <=> 1-(5'-Phosphoribosyl)-5-formamido-4-imidazolecarboxamide (R01127, EC 3.5.4.10). Catalysed by phosphoribosylaminoimidazolecarboxamide formyltransferase / IMP cyclohydrolase: ATIC (137477459).
Xanthosine 5'-phosphate <=> Xanthine. Xanthosine 5'-phosphate + Diphosphate <=> Xanthine + 5-Phospho-alpha-D-ribose 1-diphosphate (R02142, EC 2.4.2.8). Catalysed by hypoxanthine phosphoribosyltransferase: HPRT1 (137482427).
Xanthosine 5'-phosphate <=> Xanthosine. Xanthosine 5'-phosphate + H2O <=> Xanthosine + Orthophosphate (R02719, EC 3.1.3.5). Catalysed by 5'-nucleotidase: NT5C1A (137462465), 137463232, NT5C1B (137470265), 137475989, NT5C2 (137478248), NT5M (137483811), NT5C (137485174); 5'-nucleotidase: NT5E (137470517).
L-Asparagine <=> L-Aspartate. L-Asparagine + H2O <=> L-Aspartate + Ammonia (R00485, EC 3.5.1.1). Catalysed by L-asparaginase / beta-aspartyl-peptidase: ASRGL1 (137470446).
L-Asparagine <=> L-Aspartate. ATP + L-Aspartate + L-Glutamine + H2O <=> AMP + Diphosphate + L-Asparagine + L-Glutamate (R00578, EC 6.3.5.4). Catalysed by asparagine synthase (glutamine-hydrolysing): ASNS (137485780).
N-Acetylornithine <=> L-Ornithine. N-Acetylornithine + H2O <=> Acetate + L-Ornithine (R00669, EC 3.5.1.14). Catalysed by aminoacylase: ACY1 (137480590).
(S)-Lactate <=> Pyruvate. (S)-Lactate + NAD+ <=> Pyruvate + NADH + H+ (R00703, EC 1.1.1.27). Catalysed by L-lactate dehydrogenase: LDHB (137474261), 137476040.
Ethanol <=> Acetaldehyde. Ethanol + NADP+ <=> Acetaldehyde + NADPH + H+ (R00746, EC 1.1.1.2). Catalysed by alcohol dehydrogenase (NADP+): AKR1A1 (137478647).
Ethanol <=> Acetaldehyde. Ethanol + NAD+ <=> Acetaldehyde + NADH + H+ (R00754, EC 1.1.1.1). Catalysed by S-(hydroxymethyl)glutathione dehydrogenase / alcohol dehydrogenase: 137472450.
5-Phosphoribosylamine <=> 5-Phospho-alpha-D-ribose 1-diphosphate. 5-Phosphoribosylamine + Diphosphate + L-Glutamate <=> L-Glutamine + 5-Phospho-alpha-D-ribose 1-diphosphate + H2O (R01072, EC 2.4.2.14). Catalysed by amidophosphoribosyltransferase: PPAT (137472092).
Butanoyl-CoA <=> Crotonoyl-CoA. Butanoyl-CoA + FAD <=> FADH2 + Crotonoyl-CoA (R01175, EC 1.3.3.6, 1.3.8.7). Catalysed by acyl-CoA oxidase: ACOX3, ACOX1; acyl-CoA dehydrogenase: 137467477, ACADM (137478903); short-chain 2-methylacyl-CoA dehydrogenase: ACADSB (137478398).
alpha-D-Glucose <=> beta-D-Glucose (R01602, EC 5.1.3.3). Catalysed by aldose 1-epimerase: GALM (137471871).
beta-D-Glucose <=> beta-D-Glucose 6-phosphate. ATP + beta-D-Glucose <=> ADP + beta-D-Glucose 6-phosphate (R01600, EC 2.7.1.2). Catalysed by glucokinase: GCK.
alpha-D-Glucose <=> alpha-D-Glucose 6-phosphate. ATP + alpha-D-Glucose <=> ADP + alpha-D-Glucose 6-phosphate (R01786, EC 2.7.1.2). Catalysed by glucokinase: GCK.
(S)-3-Hydroxybutanoyl-CoA <=> Acetoacetyl-CoA. (S)-3-Hydroxybutanoyl-CoA + NAD+ <=> Acetoacetyl-CoA + NADH + H+ (R01975, EC 1.1.1.35). Catalysed by 3-hydroxyacyl-CoA dehydrogenase: HADH (137472384); enoyl-CoA hydratase / 3-hydroxyacyl-CoA dehydrogenase / 3,2-trans-enoyl-CoA isomerase: EHHADH (137480138).
2-Hexaprenyl-3-methyl-5-hydroxy-6-methoxy-1,4-benzoquinone <=> Ubiquinone-6. 2-Hexaprenyl-3-methyl-5-hydroxy-6-methoxy-1,4-benzoquinone + S-Adenosyl-L-methionine <=> Ubiquinone-6 + S-Adenosyl-L-homocysteine (R02175, EC 2.1.1.64). Catalysed by polyprenyldihydroxybenzoate methyltransferase / 3-demethylubiquinol 3-O-methyltransferase: COQ3.
Bilirubin <=> Bilirubin beta-diglucuronide. 2 UDP-glucuronate + Bilirubin <=> 2 UDP + Bilirubin beta-diglucuronide (R02389, EC 2.4.1.17). Catalysed by glucuronosyltransferase: 137472331.
Bilirubin beta-diglucuronide <=> D-Urobilinogen. Bilirubin beta-diglucuronide + 2 H2O + 3 Reduced acceptor <=> D-Urobilinogen + 2 D-Glucuronate + 3 Acceptor (R04979, EC 3.2.1.31). Catalysed by beta-glucuronidase: GUSB (137485704).
Bilirubin <=> Biliverdin. Bilirubin + NAD+ <=> Biliverdin + NADH + H+ (R02391, EC 1.3.1.24). Catalysed by biliverdin reductase: BLVRA (137480910).
Bilirubin <=> Biliverdin. Bilirubin + NADP+ <=> Biliverdin + NADPH + H+ (R02393, EC 1.3.1.24). Catalysed by biliverdin reductase: BLVRA.
Long-chain acyl-CoA <=> Long-chain fatty acid. Long-chain acyl-CoA + H2O <=> Long-chain fatty acid + CoA (R09450, EC 3.1.2.2). Catalysed by acyl-coenzyme A thioesterase 1/2/4: 137475730; acyl-coenzyme A thioesterase 7: ACOT7 (137461946).
(S)-3-Hydroxybutanoyl-CoA <=> Crotonoyl-CoA. (S)-3-Hydroxybutanoyl-CoA <=> Crotonoyl-CoA + H2O (R03026, EC 4.2.1.17). Catalysed by enoyl-CoA hydratase: ECHS1 (137477787); enoyl-CoA hydratase / 3-hydroxyacyl-CoA dehydrogenase / 3,2-trans-enoyl-CoA isomerase: EHHADH; enoyl-CoA hydratase / long-chain 3-hydroxyacyl-CoA dehydrogenase: HADHA (137470084).
(S)-2-Methylbutanoyl-CoA <=> 2-Methylbut-2-enoyl-CoA. (S)-2-Methylbutanoyl-CoA + Acceptor <=> 2-Methylbut-2-enoyl-CoA + Reduced acceptor (R03172, EC 1.3.8.5, 1.3.8.7). Catalysed by acyl-CoA dehydrogenase: 137467477, ACADM; short-chain 2-methylacyl-CoA dehydrogenase: ACADSB.
Links (S)-2-Methylbutanoyl-CoA and CoA. (S)-2-Methylbutanoyl-CoA + Enzyme N6-(dihydrolipoyl)lysine <=> CoA + [Dihydrolipoyllysine-residue (2-methylpropanoyl)transferase] S-(2-methylbutanoyl)dihydrolipoyllysine (R03174, EC 2.3.1.168). Catalysed by 2-oxoisovalerate dehydrogenase E2 component (dihydrolipoyl transacylase): DBT (137479326).
5-Phosphoribosylamine <=> 5'-Phosphoribosylglycinamide. ATP + 5-Phosphoribosylamine + Glycine <=> ADP + Orthophosphate + 5'-Phosphoribosylglycinamide (R04144, EC 6.3.4.13). Catalysed by phosphoribosylamine--glycine ligase / phosphoribosylglycinamide formyltransferase / phosphoribosylformylglycinamidine cyclo-ligase: 137466406, GART (137468115).
5'-Phosphoribosylglycinamide <=> 5'-Phosphoribosyl-N-formylglycinamide. 10-Formyltetrahydrofolate + 5'-Phosphoribosylglycinamide <=> Tetrahydrofolate + 5'-Phosphoribosyl-N-formylglycinamide (R04325, EC 2.1.2.2). Catalysed by phosphoribosylamine--glycine ligase / phosphoribosylglycinamide formyltransferase / phosphoribosylformylglycinamidine cyclo-ligase: 137466406, GART.
2-(Formamido)-N1-(5'-phosphoribosyl)acetamidine <=> Aminoimidazole ribotide. ATP + 2-(Formamido)-N1-(5'-phosphoribosyl)acetamidine <=> ADP + Orthophosphate + Aminoimidazole ribotide (R04208, EC 6.3.3.1). Catalysed by phosphoribosylamine--glycine ligase / phosphoribosylglycinamide formyltransferase / phosphoribosylformylglycinamidine cyclo-ligase: 137466406, GART.
1-(5-Phospho-D-ribosyl)-5-amino-4-imidazolecarboxylate <=> Aminoimidazole ribotide. 1-(5-Phospho-D-ribosyl)-5-amino-4-imidazolecarboxylate <=> Aminoimidazole ribotide + CO2 (R04209, EC 4.1.1.21). Catalysed by phosphoribosylaminoimidazole carboxylase / phosphoribosylaminoimidazole-succinocarboxamide synthase: 137472094.
1-(5-Phospho-D-ribosyl)-5-amino-4-imidazolecarboxylate <=> 1-(5'-Phosphoribosyl)-5-amino-4-(N-succinocarboxamide)-imidazole. ATP + 1-(5-Phospho-D-ribosyl)-5-amino-4-imidazolecarboxylate + L-Aspartate <=> ADP + Orthophosphate + 1-(5'-Phosphoribosyl)-5-amino-4-(N-succinocarboxamide)-imidazole (R04591, EC 6.3.2.6). Catalysed by phosphoribosylaminoimidazole carboxylase / phosphoribosylaminoimidazole-succinocarboxamide synthase: 137472094.
1-(5'-Phosphoribosyl)-5-amino-4-(N-succinocarboxamide)-imidazole <=> 1-(5'-Phosphoribosyl)-5-amino-4-imidazolecarboxamide. 1-(5'-Phosphoribosyl)-5-amino-4-(N-succinocarboxamide)-imidazole <=> Fumarate + 1-(5'-Phosphoribosyl)-5-amino-4-imidazolecarboxamide (R04559, EC 4.3.2.2). Catalysed by adenylosuccinate lyase: ADSL (137474617).
1-(5'-Phosphoribosyl)-5-amino-4-imidazolecarboxamide <=> 1-(5'-Phosphoribosyl)-5-formamido-4-imidazolecarboxamide. 10-Formyltetrahydrofolate + 1-(5'-Phosphoribosyl)-5-amino-4-imidazolecarboxamide <=> Tetrahydrofolate + 1-(5'-Phosphoribosyl)-5-formamido-4-imidazolecarboxamide (R04560, EC 2.1.2.3). Catalysed by phosphoribosylaminoimidazolecarboxamide formyltransferase / IMP cyclohydrolase: ATIC.
(2S,3S)-3-Hydroxy-2-methylbutanoyl-CoA <=> 2-Methylacetoacetyl-CoA. (2S,3S)-3-Hydroxy-2-methylbutanoyl-CoA + NAD+ <=> 2-Methylacetoacetyl-CoA + NADH + H+ (R04203, EC 1.1.1.178, 1.1.1.35). Catalysed by 3-hydroxyacyl-CoA dehydrogenase: HADH; enoyl-CoA hydratase / 3-hydroxyacyl-CoA dehydrogenase / 3,2-trans-enoyl-CoA isomerase: EHHADH; 3-hydroxyacyl-CoA dehydrogenase / 3-hydroxy-2-methylbutyryl-CoA dehydrogenase: HSD17B10 (137465876).
(2S,3S)-3-Hydroxy-2-methylbutanoyl-CoA <=> 2-Methylbut-2-enoyl-CoA. (2S,3S)-3-Hydroxy-2-methylbutanoyl-CoA <=> 2-Methylbut-2-enoyl-CoA + H2O (R04204, EC 4.2.1.17). Catalysed by enoyl-CoA hydratase: ECHS1; enoyl-CoA hydratase / 3-hydroxyacyl-CoA dehydrogenase / 3,2-trans-enoyl-CoA isomerase: EHHADH; enoyl-CoA hydratase / long-chain 3-hydroxyacyl-CoA dehydrogenase: HADHA.
Lathosterol <=> 7-Dehydrocholesterol. Lathosterol + 2 Ferrocytochrome b5 + Oxygen + 2 H+ <=> 7-Dehydrocholesterol + 2 Ferricytochrome b5 + 2 H2O (R07215, EC 1.14.19.20). Catalysed by Delta7-sterol 5-desaturase: SC5D.
1,7-Dimethylxanthine <=> 1,7-Dimethyluric acid. 1,7-Dimethylxanthine + Oxygen + H2O <=> 1,7-Dimethyluric acid + Hydrogen peroxide (R07977, EC 1.17.3.2). Catalysed by xanthine dehydrogenase/oxidase: XDH (137471541).
Very-long-chain (3R)-3-hydroxyacyl-CoA <=> Very-long-chain trans-2,3-dehydroacyl-CoA. Very-long-chain (3R)-3-hydroxyacyl-CoA <=> Very-long-chain trans-2,3-dehydroacyl-CoA + H2O (R10827, EC 4.2.1.134). Catalysed by very-long-chain (3R)-3-hydroxyacyl-CoA dehydratase: HACD4 (137464762), HACD2 (137476929), HACD3 (137481702), HACD1 (137486810).
Very-long-chain trans-2,3-dehydroacyl-CoA <=> Very-long-chain acyl-CoA. Very-long-chain acyl-CoA + NADP+ <=> Very-long-chain trans-2,3-dehydroacyl-CoA + NADPH + H+ (R10828, EC 1.3.1.93). Catalysed by very-long-chain enoyl-CoA reductase: TECR (137466454), 137479370.
UDP-glucose <=> D-Glucose 1-phosphate. UDP-glucose + H2O <=> UMP + D-Glucose 1-phosphate (R00287, EC 3.6.1.9). Catalysed by ectonucleotide pyrophosphatase/phosphodiesterase family member 1/3: ENPP1 (137470797), ENPP3 (137470798).
Sucrose <=> D-Fructose. Sucrose + H2O <=> D-Fructose + D-Glucose (R00801, EC 3.2.1.20). Catalysed by lysosomal alpha-glucosidase: 137483740, GAA (137485398); neutral alpha-glucosidase C: GANC (137475753).
(S)-3-Methyl-2-oxopentanoic acid + Enzyme N6-(lipoyl)lysine <=> [Dihydrolipoyllysine-residue (2-methylpropanoyl)transferase] S-(2-methylbutanoyl)dihydrolipoyllysine + CO2 (R04225, EC 1.2.4.4). Catalysed by 2-oxoisovalerate dehydrogenase E1 component subunit alpha: BCKDHA (137466197).
Episterol + 2 Ferrocytochrome b5 + Oxygen + 2 H+ <=> 5,7,24(28)-Ergostatrienol + 2 Ferricytochrome b5 + 2 H2O (R07505). Catalysed by Delta7-sterol 5-desaturase: SC5D.
Enzyme N6-(dihydrolipoyl)lysine + NAD+ <=> Enzyme N6-(lipoyl)lysine + NADH + H+ (R07618, EC 1.8.1.4). Catalysed by dihydrolipoyl dehydrogenase: DLD.

Other genes on the map:
BPNT2 (137472855): Golgi-resident PAP phosphatase [K15759; EC 3.1.3.7]

Modules complete in this genome:
C10-C20 isoprenoid biosynthesis, non-plant eukaryotes (M00367)
Heme biosynthesis, animals and fungi, glycine => heme (M00868)
